Tryptophan metabolism in an organism or community that the file does not name
Subsystem of Draft_meliloti_refined_model (diCenzo-GC/Tn-Core), a genome-scale metabolic model of an organism or community that the file does not name. It holds 6 reactions and 7 genes.
The model file names no subsystems; reactions are grouped by the subsystem or pathway that their identifiers have in BiGG, VMH, KEGG or MetaCyc, so a group may be only a fragment of its pathway.

- 4 O2 + 2 3-Hydroxyanthranilate <-> 2 H+ + 2 H2O2 + 2 O2- + Cinnavalininate in the cytosol. Hydorogen-peroxide:hydrogen-peroxide oxidoreductase (EC 1.11.1.21, 1.11.1.6), encoded by smc00819 or sma2379 or smb20007. PROTEIN_ASSOCIATION:(smc00819 or sma2379 or smb20007)
- H+ + L-Tryptophan -> CO2 + Tryptamine in the cytosol. L-Tryptophan decarboxy-lyase (EC 4.1.1.105, 4.1.1.28), encoded by smb21414. PROTEIN_ASSOCIATION:smb21414
- H2O + NADP + 5-(2'-Formylethyl)-4,6-dihydroxypicolinate <-> 2 H+ + NADPH + 5-(2'-Carboxyethyl)-4,6-dihydroxypicolinate in the cytosol. rxn03366 (EC 1.2.1.-), encoded by smc04410. PROTEIN_ASSOCIATION:smc04410
- H2O + NAD + 5-(2'-Formylethyl)-4,6-dihydroxypicolinate <-> 2 H+ + NADH + 5-(2'-Carboxyethyl)-4,6-dihydroxypicolinate in the cytosol. rxn03365 (EC 1.2.1.-), encoded by smc04410. PROTEIN_ASSOCIATION:smc04410
- H+ + Indolepyruvate -> CO2 + Indoleacetaldehyde in the cytosol. 3 indol 3 ylpyruvate carboxy lyase 2 indol 3 ylacetaldehyde forming (EC 4.1.1.43, 4.1.1.74), encoded by smb21414. PROTEIN_ASSOCIATION:smb21414
- H2O + Indole-3-acetamide -> NH3 + Indoleacetate in the cytosol. Indole-3-acetamide amidohydrolase (EC 3.5.1.4), encoded by smc01962 or smc02442. PROTEIN_ASSOCIATION:(smc01962 or smc02442)